EMBL GEMs Erythrobacter litoralis DSM 8509: Arginine and proline metabolism
Organism: Erythrobacter litoralis DSM 8509
30 reactions and 28 genes.
The model file names no subsystems; reactions are grouped by the subsystem or pathway that their identifiers have in BiGG, VMH, KEGG or MetaCyc, so a group may be only a fragment of its pathway.

1. Acetylornithine transaminase (ACOTA), EC 2.6.1.11
   N2-Acetyl-L-ornithine + 2-Oxoglutarate ⇌ N-Acetyl-L-glutamate 5-semialdehyde + L-Glutamate  (cytosol)
   Genes: WP_034905671.1

2. N-acetyl-g-glutamyl-phosphate reductase (AGPR), EC 1.2.1.38
   N-Acetyl-L-glutamate 5-semialdehyde + NADP+ + Phosphate ⇌ N-Acetyl-L-glutamyl 5-phosphate + H+ + NADPH  (cytosol)
   Genes: WP_034903460.1

3. N-acetylglutamate synthase (ACGS), EC 2.3.1.1
   Acetyl-CoA + L-Glutamate → N-Acetyl-L-glutamate + CoA + H+  (cytosol)
   Genes: WP_034901134.1

4. Acetylglutamate kinase (ACGK), EC 2.7.2.8
   N-Acetyl-L-glutamate + ATP → N-Acetyl-L-glutamyl 5-phosphate + ADP  (cytosol)
   Genes: WP_034902140.1

5. Glutamate 5-kinase (GLU5K), EC 2.7.2.11
   ATP + L-Glutamate → ADP + L-Glutamate 5-phosphate  (cytosol)
   Genes: WP_034903785.1 or WP_081845557.1

6. Glutamate-5-semialdehyde dehydrogenase (G5SD), EC 1.2.1.41
   L-Glutamate 5-phosphate + H+ + NADPH → L-Glutamate 5-semialdehyde + NADP+ + Phosphate  (cytosol)
   Genes: WP_034900976.1

7. L-glutamate 5-semialdehyde dehydratase (spontaneous) (G5SADs)
   L-Glutamate 5-semialdehyde → 1-Pyrroline-5-carboxylate + H+ + H2O  (cytosol)
   Genes: none (spontaneous)

8. 1-pyrroline-5-carboxylate dehydrogenase (P5CD), EC 1.5.1.12
   1-Pyrroline-5-carboxylate + 2 H2O + NAD+ → L-Glutamate + H+ + NADH  (cytosol)
   Genes: WP_051697745.1

9. Pyrroline-5-carboxylate reductase (P5CR), EC 1.5.1.2
   1-Pyrroline-5-carboxylate + 2 H+ + NADPH → NADP+ + L-Proline  (cytosol)
   Genes: WP_034900979.1

10. Proline dehydrogenase (PROD2), EC 1.5.99.8
   FAD + L-Proline → 1-Pyrroline-5-carboxylate + FADH2 + H+  (cytosol)
   Genes: WP_051697745.1

11. Pyrroline-5-carboxylate reductase(nadh) (P5CRx), EC 1.5.99.8
   1-Pyrroline-5-carboxylate + 2 H+ + NADH → NAD+ + L-Proline  (cytosol)
   Genes: WP_034903779.1

12. Aminopeptidase (pro-gly) (AMPTASEPG)
   H2O + L-Prolinylglycine → Glycine + L-Proline  (cytosol)
   Genes: WP_034903463.1 or WP_034904014.1 or WP_034905782.1

13. Carbamoyl-phosphate synthase (glutamine-hydrolysing) (CBPS), EC 6.3.5.5
   2 ATP + L-Glutamine + H2O + Bicarbonate → 2 ADP + Carbamoyl phosphate + L-Glutamate + 2 H+ + Phosphate  (cytosol)
   Genes: WP_034901342.1 or WP_034901347.1 or (WP_034901342.1 and WP_034901347.1)

14. Ornithine carbamoyltransferase (OCBT), EC 2.1.3.3
   Carbamoyl phosphate + Ornithine ⇌ L-Citrulline + H+ + Phosphate  (cytosol)
   Genes: WP_034905670.1

15. Argininosuccinate synthase (ARGSS), EC 6.3.4.5
   L-Aspartate + ATP + L-Citrulline → AMP + N(omega)-(L-Arginino)succinate + H+ + Diphosphate  (cytosol)
   Genes: WP_034904950.1

16. Argininosuccinate lyase (ARGSL), EC 4.3.2.1
   N(omega)-(L-Arginino)succinate ⇌ L-Arginine + Fumarate  (cytosol)
   Genes: WP_034906952.1

17. Arginine decarboxylase (ARGDC), EC 4.1.1.19
   L-Arginine + H+ → Agmatine + CO2  (cytosol)

18. Arginine succinyltransferase (AST), EC 2.3.1.109
   L-Arginine + Succinyl-CoA → CoA + H+ + N2-Succinyl-L-arginine  (cytosol)
   Genes: WP_034904028.1

19. Succinylarginine dihydrolase (SADH), EC 3.5.3.23
   2 H+ + 2 H2O + N2-Succinyl-L-arginine → CO2 + 2 Ammonium + N2-Succinyl-L-ornithine  (cytosol)
   Genes: WP_034905671.1 or WP_081845654.1

20. Succinylornithine transaminase (SOTA), EC 2.6.1.81
   2-Oxoglutarate + N2-Succinyl-L-ornithine → L-Glutamate + N2-Succinyl-L-glutamate 5-semialdehyde  (cytosol)
   Genes: WP_034905671.1 or WP_081845654.1

21. Succinylglutamic semialdehyde dehydrogenase (SGSAD), EC 1.2.1.71
   H2O + NAD+ + N2-Succinyl-L-glutamate 5-semialdehyde → 2 H+ + NADH + N2-Succinyl-L-glutamate  (cytosol)
   Genes: WP_034900685.1

22. Succinylglutamate desuccinylase (SGDS), EC 3.5.1.96
   H2O + N2-Succinyl-L-glutamate → L-Glutamate + Succinate  (cytosol)

23. Ornithine cyclodeaminase (ORNCD), EC 4.3.1.12
   Ornithine → Ammonium + L-Proline  (cytosol)
   Genes: WP_034900734.1

24. Ornithine Decarboxylase (ORNDC), EC 4.1.1.17
   H+ + Ornithine → CO2 + Putrescine  (cytosol)
   Genes: WP_034901016.1

25. Putrescine Transaminase (PTRCTA), EC 2.6.1.82
   2-Oxoglutarate + Putrescine → 4-Aminobutanal + L-Glutamate  (cytosol)

26. Aminobutyraldehyde dehydrogenase (ABUTD), EC 1.2.1.3
   4-Aminobutanal + H2O + NAD+ → 4-Aminobutanoate + 2 H+ + NADH  (cytosol)
   Genes: WP_034900736.1

27. 4-aminobutyrate transaminase (ABTA), EC 2.6.1.19
   4-Aminobutanoate + 2-Oxoglutarate → L-Glutamate + Succinic semialdehyde  (cytosol)

28. Succinate-semialdehyde dehydrogenase (NAD) (SSALx), EC 1.2.1.24
   H2O + NAD+ + Succinic semialdehyde → 2 H+ + NADH + Succinate  (cytosol)
   Genes: WP_034901191.1 or WP_034902014.1

29. Succinate-semialdehyde dehydrogenase (NADP) (SSALy), EC 1.2.1.79
   H2O + NADP+ + Succinic semialdehyde → 2 H+ + NADPH + Succinate  (cytosol)
   Genes: WP_034901191.1 or WP_034902014.1 or WP_034904214.1 or WP_051697742.1

30. Ornithine transaminase (ORNTA), EC 2.6.1.13
   2-Oxoglutarate + Ornithine → L-Glutamate + L-Glutamate 5-semialdehyde  (cytosol)
   Genes: WP_034905671.1